De Novo Triacylglycerol Biosynthesis TG(20:0/22:6(4Z,7Z,10Z,13Z,16Z,19Z)/18:3(9Z,12Z,15Z)) (SMP0019472, PW020347)

Organism: Homo sapiens
Category: Metabolite Pathway / Metabolic

Summary
A triglyceride (TG, triacylglycerol, TAG, or triacylglyceride) is an ester derived from glycerol and three fatty acids. Triglycerides are the main constituents of body fat in humans and other animals, as well as vegetable fat. They are also present in the blood to enable the bidirectional transference of adipose fat and blood glucose from the liver, and are a major component of human skin oils. (Wikipedia) De novo biosynthesis of triglycerides is also known as the phosphatidic acid pathway, and it is mainly associated with the liver and adipose tissue. All membrane-localized enzymes are coloured dark green in the image. First, dihydroxyacetone phosphate (or glycerone phosphate) from glycolysis is used by the cytosolic enzyme glycerol-3-phosphate dehydrogenase [NAD(+)] to synthesize sn-glycerol 3-phosphate. Second, the mitochondrial outer membrane enzyme glycerol-3-phosphate acyltransferase esterifies an acyl-group to the sn-1 position of sn-glycerol 3-phosphate to form 1-acyl-sn-glycerol 3-phosphate (lysophosphatidic acid or LPA). The next three steps are localized to the endoplasmic reticulum membrane. The enzyme 1-acyl-sn-glycerol-3-phosphate acyltransferase converts LPA into phosphatidic acid (1,2-diacyl-sn-glycerol 3-phosphate) by esterifying an acyl-group to the sn-2 position of the glycerol backbone. Next, magnesium-dependent phosphatidate phosphatase catalyzes the conversion of phosphatidic acid into diacylglycerol. Last, the enzyme diacylglycerol O-acyltransferase synthesizes triacylglycerol from diacylglycerol and a fatty acyl-CoA.

Reactions and transport
1. NADH + Dihydroxyacetone phosphate + Hydrogen Ion => NAD + Glycerol 3-phosphate; catalysed by Glycerol-3-phosphate dehydrogenase [NAD(+)], cytoplasmic (GPD1)
2. Eicosanoyl-CoA + Glycerol 3-phosphate => Coenzyme A + LPA(20:0/0:0); catalysed by Glycerol-3-phosphate acyltransferase 1, mitochondrial (GPAM)
3. Docosahexaenoyl-CoA + LPA(20:0/0:0) => Coenzyme A + PA(20:0/22:6(4Z,7Z,10Z,13Z,16Z,19Z)); catalysed by 1-acyl-sn-glycerol-3-phosphate acyltransferase alpha (AGPAT1)
4. Water + PA(20:0/22:6(4Z,7Z,10Z,13Z,16Z,19Z)) => DG(20:0/22:6(4Z,7Z,10Z,13Z,16Z,19Z)/0:0) + Phosphate; catalysed by Phosphatidate phosphatase LPIN1 (LPIN1)
5. DG(20:0/22:6(4Z,7Z,10Z,13Z,16Z,19Z)/0:0) + alpha-Linolenoyl-CoA => Coenzyme A + TG(20:0/22:6(4Z,7Z,10Z,13Z,16Z,19Z)/18:3(9Z,12Z,15Z)); catalysed by Diacylglycerol O-acyltransferase 1 (DGAT1)

Linked pathways
Glycolysis via Dihydroxyacetone phosphate

Proteins
Glycerol-3-phosphate acyltransferase 1, mitochondrial (GPAM, Q9HCL2); Glycerol-3-phosphate dehydrogenase [NAD(+)], cytoplasmic (GPD1, P21695); 1-acyl-sn-glycerol-3-phosphate acyltransferase alpha (AGPAT1, Q99943); Diacylglycerol O-acyltransferase 1 (DGAT1, O75907); Phosphatidate phosphatase LPIN1 (LPIN1, Q14693)

Metabolites
Coenzyme A; DG(20:0/22:6(4Z,7Z,10Z,13Z,16Z,19Z)/0:0); Dihydroxyacetone phosphate; Docosahexaenoyl-CoA; Eicosanoyl-CoA; Glycerol 3-phosphate; Hydrogen Ion; LPA(20:0/0:0); NAD; NADH; PA(20:0/22:6(4Z,7Z,10Z,13Z,16Z,19Z)); Phosphate; TG(20:0/22:6(4Z,7Z,10Z,13Z,16Z,19Z)/18:3(9Z,12Z,15Z)); Water; alpha-Linolenoyl-CoA

References
PMID 18238778, PMID 21873652, PMID 16214399, PMID 8944226, PMID 24549054, PMID 7772607, PMID 14702039, PMID 17974005